Glycolysis/gluconeogenesis in Escherichia coli KTE109
Subsystem of AGORA2 Escherichia coli KTE109, a genome-scale metabolic model of Escherichia coli KTE109, version 2.01. It holds 39 reactions and 71 genes.

1. 6-phospho-beta-glucosidase (6PHBG), EC 3.2.1.86
   Water + Salicin 6-phosphate => 2-(Hydroxymethyl)phenol + D-Glucose 6-phosphate  (cytosol)
   Genes: WIA_RS07705 or WP_000012592.1 or WP_000643251.1 or WP_000078750.1 or WP_001608517.1 or WIA_RS14445 or WIA_RS03375

2. alpha-D-Glucose 6-phosphate ketol-isomerase (G6PI), EC 5.3.1.9
   D-Glucose 6-phosphate <=> beta-D-glucose 6-phosphate  (cytosol)
   Genes: WIA_RS01775 or WP_000789981.1

3. beta-D-Glucose 6-phosphate ketol-isomerase (G6PI3), EC 5.3.1.9
   beta-D-glucose 6-phosphate <=> D-Fructose 6-phosphate  (cytosol)
   Genes: WP_000789981.1 or WIA_RS01775

4. Phosphofructokinase (PFK), EC 2.7.1.11
   ATP + D-Fructose 6-phosphate => ADP + D-Fructose 1,6-bisphosphate + proton  (cytosol)
   Genes: 1169375.3.1798_23.peg or 1169375.3.4085_22.peg

5. Fructose-Bisphosphate Aldolase (FBA), EC 4.1.2.13
   D-Fructose 1,6-bisphosphate <=> Dihydroxyacetone phosphate + Glyceraldehyde 3-phosphate  (cytosol)
   Genes: 1169375.3.2234_4.peg or 1169375.3.3004_5.peg or 1169375.3.3606_5.peg

6. Triose-Phosphate Isomerase (TPI), EC 5.3.1.1
   Dihydroxyacetone phosphate <=> Glyceraldehyde 3-phosphate  (cytosol)
   Genes: 1169375.3.4088_45.peg

7. Glyceraldehyde-3-Phosphate Dehydrogenase (GAPD), EC 1.2.1.12, 1.2.1.59
   Glyceraldehyde 3-phosphate + Nicotinamide adenine dinucleotide + hydrogenphosphate <=> 3-Phospho-D-glyceroyl phosphate + proton + Nicotinamide adenine dinucleotide - reduced  (cytosol)
   Genes: 1169375.3.1483_11.peg

8. Acylphosphatase (ACYP), EC 3.6.1.7
   3-Phospho-D-glyceroyl phosphate + Water => 3-Phospho-D-glycerate + proton + hydrogenphosphate  (cytosol)
   Genes: WIA_RS16620

9. Phosphoglycerate Kinase (PGK), EC 2.7.2.3
   3-Phospho-D-glycerate + ATP <=> 3-Phospho-D-glyceroyl phosphate + ADP  (cytosol)
   Genes: 1169375.3.3005_30.peg

10. Diphosphoglyceromutase (DPGM), EC 5.4.2.4
   3-Phospho-D-glyceroyl phosphate <=> 2,3-bisphosphonato-D-glycerate(5-) + proton  (cytosol)
   Genes: WIA_RS11555

11. Phosphoglycerate Mutase (PGM), EC 5.4.2.1, 5.4.2.11, 5.4.2.12
   D-Glycerate 2-phosphate <=> 3-Phospho-D-glycerate  (cytosol)
   Genes: 1169375.3.852_33.peg or 1169375.3.98_33.peg

12. Fructose-Bisphosphatase (FBP), EC 3.1.3.11
   D-Fructose 1,6-bisphosphate + Water => D-Fructose 6-phosphate + hydrogenphosphate  (cytosol)
   Genes: 1169375.3.3014_10.peg or 1169375.3.4094_10.peg or 1169375.3.4421_8.peg

13. Glucose-6-Phosphate Isomerase (PGI), EC 5.3.1.9
   D-Glucose 6-phosphate <=> D-Fructose 6-phosphate  (cytosol)
   Genes: 1169375.3.4202_27.peg

14. phosphoglucomutase (PGMT2), EC 5.4.2.2
   beta D-Glucose 1-phosphate <=> beta-D-glucose 6-phosphate  (cytosol)
   Genes: (WIA_RS15135 or WP_000775772.1) or (WP_000775772.1 or WIA_RS15135)

15. Phosphoglucomutase (PGMT), EC 5.4.2.2, 5.4.2.5, 5.4.2.8
   D-Glucose 1-phosphate <=> D-Glucose 6-phosphate  (cytosol)
   Genes: (WIA_RS18115 or WP_001295873.1) or (WP_000775772.1 or WIA_RS15135)

16. Salicin 6 phosphate glucohydrolase (6PHBG2), EC 3.2.1.86
   Water + Salicin 6-phosphate => 2-(Hydroxymethyl)phenol + beta-D-glucose 6-phosphate  (cytosol)
   Genes: (WIA_RS07705 or WP_000012592.1 or WP_000643251.1 or WP_000078750.1 or WP_001608517.1 or WIA_RS14445 or WIA_RS03375) or (WIA_RS07705 or WP_000012592.1 or WP_000643251.1 or WP_001608517.1 or WP_000078750.1 or WIA_RS14445 or WIA_RS03375)

17. Arbutin 6-phosphate glucohydrolase (AB6PGH), EC 3.2.1.86
   Arbutin 6-phosphate + Water => D-Glucose 6-phosphate + Hydroquinone  (cytosol)
   Genes: WP_000012592.1 or WIA_RS07705 or WIA_RS03375 or WIA_RS14445 or WP_000643251.1 or WP_000078750.1 or WP_001608517.1

18. Arbutin 6-phosphate glucohydrolase (AB6PGH2), EC 3.2.1.86
   Arbutin 6-phosphate + Water => beta-D-glucose 6-phosphate + Hydroquinone  (cytosol)
   Genes: (WP_000012592.1 or WIA_RS07705 or WIA_RS03375 or WIA_RS14445 or WP_000078750.1 or WP_001608517.1 or WP_000643251.1) or (WIA_RS07705 or WP_000012592.1 or WP_000643251.1 or WP_000078750.1 or WP_001608517.1 or WIA_RS14445 or WIA_RS03375)

19. alpha-D-Hexose 1-phosphate 1,6-phosphomutase (AHPPM)
   alpha-D-Hexose 1-phosphate <=> alpha-D-Hexose 6-phosphate  (cytosol)
   Genes: WP_000775772.1 or WIA_RS15135

20. alcohol dehydrogenase (ethanol) (ALCD2x), EC 1.1.1.1, 1.1.1.71
   Ethanol + Nicotinamide adenine dinucleotide <=> Acetaldehyde + proton + Nicotinamide adenine dinucleotide - reduced  (cytosol)
   Genes: (WIA_RS14640 or WIA_RS18175 or WIA_RS15490 or WP_000234748.1 or WIA_RS04155 or WP_000737366.1 or WIA_RS00545 or WIA_RS19640 or WP_001314371.1) or (WP_001314371.1 or WIA_RS00545 or WIA_RS19640 or WP_000234748.1 or WP_000737366.1 or WIA_RS04155 or WIA_RS15490 or WIA_RS18175 or WIA_RS14640)

21. Aldehyde Dehydrogenase (Acetaldehyde, NAD) (ALDD2x), EC 1.2.1.3, 1.2.1.5
   Acetaldehyde + Water + Nicotinamide adenine dinucleotide => Acetate + 2 proton + Nicotinamide adenine dinucleotide - reduced  (cytosol)
   Genes: WP_000153502.1 or WP_000115979.1 or WP_001065568.1 or WP_001075694.1 or WP_001608601.1

22. Acetyl Coenzyme A Synthetase (ACS), EC 6.2.1.1
   Acetate + ATP + Coenzyme A => Acetyl-CoA + AMP + Diphosphate  (cytosol)
   Genes: WIA_RS01520 or WP_000078223.1

23. pyruvate dehydrogenase (dihydrolipoamide) reversible (PDHbr), EC 2.3.1.12
   S-Acetyldihydrolipoamide + Coenzyme A <=> Acetyl-CoA + dihydrolipoamide  (cytosol)
   Genes: WIA_RS20785

24. pyruvate dehydrogenase (dihydrolipoamide dehydrogenase) (PDHc), EC 1.8.1.4
   dihydrolipoamide + Nicotinamide adenine dinucleotide => proton + lipoamide + Nicotinamide adenine dinucleotide - reduced  (cytosol)
   Genes: WIA_RS20780 or WIA_RS01635 or WIA_RS20780 or WIA_RS19755

25. aldehyde dehydrogenase D glyceraldehyde NAD (ALDD8x)
   D-Glyceraldehyde + Water + Nicotinamide adenine dinucleotide => D-glycerate + 2 proton + Nicotinamide adenine dinucleotide - reduced  (cytosol)
   Genes: WP_001608601.1 or WP_001075694.1 or WP_000153502.1 or WP_001065568.1 or WP_000115979.1

26. 6-phospho-beta-glucosidase (BGLA1), EC 3.2.1.86
   6-Phospho-beta-D-glucosyl-(1,4)-D-glucose + Water => D-Glucose 6-phosphate + D-glucose  (cytosol)
   Genes: (WP_000012592.1 or WIA_RS07705 or WIA_RS03375 or WIA_RS14445 or WP_000643251.1 or WP_001608517.1 or WP_000078750.1) or (WIA_RS07705 or WP_000012592.1 or WP_000643251.1 or WP_001608517.1 or WP_000078750.1 or WIA_RS14445 or WIA_RS03375)

27. aldose 1-epimerase (glucose), reversible (GALM1r), EC 5.1.3.3
   beta D-glucose <=> D-glucose  (cytosol)
   Genes: (WIA_RS17845 or WP_001167545.1) or WIA_RS17830

28. Hexokinase (D-Glucose:ATP) (HEX1), EC 2.7.1.1, 2.7.1.2
   ATP + D-glucose => ADP + D-Glucose 6-phosphate + proton  (cytosol)
   Genes: WP_000170355.1 or WIA_RS09995

29. Enolase (ENO), EC 4.2.1.11
   D-Glycerate 2-phosphate <=> Water + Phosphoenolpyruvate  (cytosol)
   Genes: 1169375.3.2851_3.peg

30. Pyruvate Kinase (PYK), EC 2.7.1.40
   ADP + proton + Phosphoenolpyruvate => ATP + Pyruvate  (cytosol)
   Genes: 1169375.3.1693_36.peg or 1169375.3.1934_36.peg

31. L-Lactate Dehydrogenase (LDH_L), EC 1.1.1.27
   L-lactate + Nicotinamide adenine dinucleotide <=> proton + Nicotinamide adenine dinucleotide - reduced + Pyruvate  (cytosol)
   Genes: WIA_RS04035 or WIA_RS04035

32. phosphoenolpyruvate synthase (PPS), EC 2.7.9.2
   ATP + Water + Pyruvate => AMP + 2 proton + Phosphoenolpyruvate + hydrogenphosphate  (cytosol)
   Genes: WIA_RS13765 or WP_000069407.1

33. fructose-1-phosphate kinase (FRUK), EC 2.7.1.56
   ATP + D-Fructose 1-phosphate => ADP + D-Fructose 1,6-bisphosphate + proton  (cytosol)
   Genes: (unknown gene and (WP_000091263.1 or WIA_RS10990)) or (WIA_RS17840 or WP_000053415.1)

34. Glucose-1-phosphatase, irreversible (G1PPi)
   D-Glucose 1-phosphate + Water => D-glucose + hydrogenphosphate  (cytosol)
   Genes: WIA_RS16495

35. glucose-1-phosphate adenylyltransferase (GLGC), EC 2.7.7.27
   ATP + D-Glucose 1-phosphate + proton => ADP alpha-D-glucoside(2-) + Diphosphate  (cytosol)
   Genes: unknown gene and (WIA_RS04980 or WP_000253975.1)

36. ATPD-glucose 6-phosphotransferase (HEXb), EC 2.7.1.1
   ATP + beta D-glucose => ADP + beta-D-glucose 6-phosphate + proton  (cytosol)
   Genes: WIA_RS09995 or WP_000170355.1

37. 3-Phospho-D-erythronate hydro-lyase (PEHL)
   3-Phospho-D-erythronate <=> Water + Phosphoenol-4-deoxy-3-tetrulosonate  (cytosol)
   Genes: WP_001255585.1 or WIA_RS10525

38. Phosphofructokinase (PFK_2), EC 2.7.1.11
   ATP + D-Tagatose 6-phosphate => ADP + proton + D-Tagatose 1,6-biphosphate  (cytosol)
   Genes: ((WIA_RS10990 or WP_000091263.1) and unknown gene) or WIA_RS02375 or (WP_000053415.1 or WIA_RS17840)

39. phosphoglucose isomerase (PGLUI)
   Kanosamine 6-phosphate <=> Aminofructose 6-phosphate  (cytosol)
   Genes: WP_001608541.1

Genes: WIA_RS07705, WP_000012592.1, WP_000643251.1, WP_000078750.1, WP_001608517.1, WIA_RS14445, WIA_RS03375, WIA_RS01520, WP_000078223.1, WIA_RS16620, WP_000775772.1, WIA_RS15135, WIA_RS14640, WIA_RS18175, WIA_RS15490, WP_000234748.1, WIA_RS04155, WP_000737366.1, WIA_RS00545, WIA_RS19640, WP_001314371.1, WP_000153502.1, WP_000115979.1, WP_001065568.1, WP_001075694.1, WP_001608601.1, WIA_RS11555, 1169375.3.2851_3.peg, 1169375.3.2234_4.peg, 1169375.3.3004_5.peg, 1169375.3.3606_5.peg, 1169375.3.3014_10.peg, 1169375.3.4094_10.peg, 1169375.3.4421_8.peg, WP_000091263.1, WIA_RS10990, WIA_RS17840, WP_000053415.1, WIA_RS16495, WIA_RS01775, WP_000789981.1, WIA_RS17845, WP_001167545.1, WIA_RS17830, 1169375.3.1483_11.peg, WIA_RS04980, WP_000253975.1, WP_000170355.1, WIA_RS09995, WIA_RS04035, WIA_RS20785, WIA_RS20780, WIA_RS01635, WIA_RS19755, WP_001255585.1, WIA_RS10525, 1169375.3.1798_23.peg, 1169375.3.4085_22.peg, WIA_RS02375, 1169375.3.4202_27.peg, 1169375.3.3005_30.peg, WP_001608541.1, 1169375.3.852_33.peg, 1169375.3.98_33.peg, WIA_RS18115, WP_001295873.1, WIA_RS13765, WP_000069407.1, 1169375.3.1693_36.peg, 1169375.3.1934_36.peg, 1169375.3.4088_45.peg